Escherichia coli str. K-12 substr. MG1655 (dsd5kq/UVA-iGEM-2025-Model-): Transport, Inner Membrane (part 1 of 2)
Organism: Escherichia coli str. K-12 substr. MG1655
366 reactions and 299 genes.

reaction | equation | compartment | EC | gene rule | PMID
NMN transport via NMN glycohydrolase (periplasm) | H2O [cytosol] + NMN [periplasm] => H+ [cytosol] + Nicotinamide [cytosol] + Alpha-D-Ribose 5-phosphate [cytosol] | several | 3.2.2.14 | - | -
Pyruvate reversible transport via proton symport (periplasm) | H+ [periplasm] + Pyruvate [periplasm] <=> H+ [cytosol] + Pyruvate [cytosol] | several | - | - | -
Xanthine reversible transport (periplasm) | Xanthine [periplasm] <=> Xanthine [cytosol] | several | - | - | -
Sucrose transport via PEP:Pyr  (periplasm) | Phosphoenolpyruvate [cytosol] + Sucrose [periplasm] => Pyruvate [cytosol] + Sucrose 6-phosphate [cytosol] | several | - | ptsI and crr and ptsH and murP | -
Taurine transport via ABC system (periplasm) | ATP [cytosol] + H2O [cytosol] + Taurine [periplasm] => ADP [cytosol] + H+ [cytosol] + Phosphate [cytosol] + Taurine [cytosol] | several | 3.6.3.36 | tauC and tauA and tauB | -
Thymidine transport in via proton symport (periplasm) | H+ [periplasm] + Thymidine [periplasm] => H+ [cytosol] + Thymidine [cytosol] | several | - | nupG or nupC | -
Thymidine transport in via proton symport (periplasm) | H+ [periplasm] + Thymidine [periplasm] <=> H+ [cytosol] + Thymidine [cytosol] | several | - | xapB | -
2-oxoglutarate reversible transport via symport (periplasm) | 2-Oxoglutarate [periplasm] + H+ [periplasm] <=> 2-Oxoglutarate [cytosol] + H+ [cytosol] | several | - | kgtP | -
D-xylose transport in via proton symport (periplasm) | H+ [periplasm] + D-Xylose [periplasm] => H+ [cytosol] + D-Xylose [cytosol] | several | - | xylE | -
Thiamine transport via ABC system (periplasm) | ATP [cytosol] + H2O [cytosol] + Thiamin [periplasm] => ADP [cytosol] + H+ [cytosol] + Phosphate [cytosol] + Thiamin [cytosol] | several | - | thiB and thiQ and thiP | -
Trehalose transport via PEP:Pyr PTS (periplasm) | Phosphoenolpyruvate [cytosol] + Trehalose [periplasm] => Pyruvate [cytosol] + Alpha,alpha'-Trehalose 6-phosphate [cytosol] | several | 2.7.1.69 | ptsI and crr and treB and ptsH | -
Uridine transport in via proton symport (periplasm) | H+ [periplasm] + Uridine [periplasm] => H+ [cytosol] + Uridine [cytosol] | several | - | nupG or nupC | -
Uridine transport in via proton symport (periplasm) | H+ [periplasm] + Uridine [periplasm] <=> H+ [cytosol] + Uridine [cytosol] | several | - | xapB | -
Xanthosine transport via proton symport (periplasm) | H+ [periplasm] + Xanthosine [periplasm] <=> H+ [cytosol] + Xanthosine [cytosol] | several | - | xapB | -
D-xylose transport via ABC system (periplasm) | ATP [cytosol] + H2O [cytosol] + D-Xylose [periplasm] => ADP [cytosol] + H+ [cytosol] + Phosphate [cytosol] + D-Xylose [cytosol] | several | - | xylF and xylH and xylG | -
L-xylulose transport in via proton symport (periplasm) | H+ [periplasm] + L-Xylulose [periplasm] => H+ [cytosol] + L-Xylulose [cytosol] | several | - | yiaN and yiaM and yiaO | -
Cob(1)alamin transport via ABC system (periplasm) | ATP [cytosol] + Cob(I)alamin [periplasm] + H2O [cytosol] => ADP [cytosol] + Cob(I)alamin [cytosol] + H+ [cytosol] + Phosphate [cytosol] | several | 3.6.3.33 | btuF and btuD and btuC | -
Acetoacetate transport via proton symport  (periplasm) | Acetoacetate [periplasm] + H+ [periplasm] <=> Acetoacetate [cytosol] + H+ [cytosol] | several | - | atoE | -
N-Acetyl-D-glucosamine transport via PEP:Pyr PTS  (periplasm) | N-Acetyl-D-glucosamine [periplasm] + Phosphoenolpyruvate [cytosol] => N-Acetyl-D-glucosamine 6-phosphate [cytosol] + Pyruvate [cytosol] | several | - | (ptsH and ptsI and crr and ptsG) or (ptsI and ptsH and nagE) | -
N-acetyl-D-mannosamine transport via PTS  (periplasm) | N-Acetyl-D-mannosamine [periplasm] + Phosphoenolpyruvate [cytosol] => N-Acetyl-D-mannosamine 6-phosphate [cytosol] + Pyruvate [cytosol] | several | - | manX and manY and ptsH and ptsI and manZ | -
N-acetylneuraminate proton symport (periplasm) | N-Acetylneuraminate [periplasm] + H+ [periplasm] => N-Acetylneuraminate [cytosol] + H+ [cytosol] | several | - | nanT | -
M-diaminopimelic acid ABC transport (periplasm) | Meso-2,6-Diaminoheptanedioate [periplasm] + ATP [cytosol] + H2O [cytosol] => Meso-2,6-Diaminoheptanedioate [cytosol] + ADP [cytosol] + H+ [cytosol] + Phosphate [cytosol] | several | - | - | -
CO2 transporter via diffusion (periplasm) | CO2 [periplasm] <=> CO2 [cytosol] | several | - | none (spontaneous) | -
Dihydroxyacetone transport via facilitated diffusion (periplasm) | Dihydroxyacetone [periplasm] <=> Dihydroxyacetone [cytosol] | several | - | - | -
L-ascorbate transport via PEP:Pyr PTS (periplasm) | L-Ascorbate [periplasm] + Phosphoenolpyruvate [cytosol] => L-ascorbate-6-phosphate [cytosol] + Pyruvate [cytosol] | several | - | ptsI and ulaA and ulaC and ptsH and ulaB | -
L-asparagine reversible transport via proton symport (periplasm) | L-Asparagine [periplasm] + H+ [periplasm] <=> L-Asparagine [cytosol] + H+ [cytosol] | several | - | ansP | -
L-aspartate transport via ABC system (periplasm) | L-Aspartate [periplasm] + ATP [cytosol] + H2O [cytosol] => ADP [cytosol] + L-Aspartate [cytosol] + H+ [cytosol] + Phosphate [cytosol] | several | 3.6.3.21 | gltI and gltJ and gltL and gltK | -
Succinate:aspartate antiporter (periplasm) | L-Aspartate [periplasm] + Succinate [cytosol] <=> L-Aspartate [cytosol] + Succinate [periplasm] | several | - | dcuB or dcuA or dcuC | -
L-aspartate uptake via facillitated diffusion | L-Aspartate [periplasm] <=> L-Aspartate [cytosol] | several | - | dauA | -
Succinate transport via proton symport (2 H) (periplasm) | 2 H+ [periplasm] + Succinate [periplasm] => 2 H+ [cytosol] + Succinate [cytosol] | several | - | dctA or satP | -
Succinate:fumarate antiporter (periplasm) | Fumarate [periplasm] + Succinate [cytosol] <=> Fumarate [cytosol] + Succinate [periplasm] | several | - | dcuC or dcuB or dcuA | -
Fumarate transport via diffusion in (periplasm) | Fumarate [periplasm] <=> Fumarate [cytosol] | several | - | dauA | -
Tartrate/succinate antiporter (periplasm) | Succinate [cytosol] + L-tartrate [periplasm] <=> Succinate [periplasm] + L-tartrate [cytosol] | several | - | ttdT | -
Succintate transport via proton symport (3 H) (periplasm) | 3 H+ [periplasm] + Succinate [periplasm] => 3 H+ [cytosol] + Succinate [cytosol] | several | - | dcuB or dcuA | -
Citrate transport via succinate antiport (periplasm) | Citrate [periplasm] + Succinate [cytosol] => Citrate [cytosol] + Succinate [periplasm] | several | - | citT | -
Citrate transport out via proton antiport (periplasm) | Citrate [cytosol] + H+ [periplasm] => Citrate [periplasm] + H+ [cytosol] | several | - | - | -
Succinate:malate antiporter (periplasm) | L-Malate [periplasm] + Succinate [cytosol] <=> L-Malate [cytosol] + Succinate [periplasm] | several | - | dcuB or dcuA or dcuC | -
L-malate transport out via proton antiport (periplasm) | H+ [periplasm] + L-Malate [cytosol] => H+ [cytosol] + L-Malate [periplasm] | several | - | - | -
Malate transport via proton symport (2 H) (periplasm) | 2 H+ [periplasm] + L-Malate [periplasm] => 2 H+ [cytosol] + L-Malate [cytosol] | several | - | dctA | -
Malate transport via proton symport (3 H) (periplasm) | 3 H+ [periplasm] + L-Malate [periplasm] => 3 H+ [cytosol] + L-Malate [cytosol] | several | - | dcuB or dcuA | -
Succinate:D-tartrate antiporter (periplasm) | Succinate [cytosol] + D-tartrate [periplasm] <=> Succinate [periplasm] + D-tartrate [cytosol] | several | - | dcuB | -
Succinate transport via diffusion in (periplasm) | Succinate [periplasm] <=> Succinate [cytosol] | several | - | dauA | -
L-aspartate transport in via proton symport (periplasm) | L-Aspartate [periplasm] + H+ [periplasm] => L-Aspartate [cytosol] + H+ [cytosol] | several | - | gltP | -
Aspartate transport via proton symport (2 H) (periplasm) | L-Aspartate [periplasm] + 2 H+ [periplasm] => L-Aspartate [cytosol] + 2 H+ [cytosol] | several | - | dctA | -
L-asparate transport via proton symport (3 H) (periplasm) | L-Aspartate [periplasm] + 3 H+ [periplasm] => L-Aspartate [cytosol] + 3 H+ [cytosol] | several | - | dcuA or dcuB | -
D-galactarte transport via proton symport, reversible (periplasm) | D-Galactarate [periplasm] + H+ [periplasm] <=> D-Galactarate [cytosol] + H+ [cytosol] | several | - | gudP or garP | -
D-galactose transport in via proton symport (periplasm) | D-Galactose [periplasm] + H+ [periplasm] => D-Galactose [cytosol] + H+ [cytosol] | several | - | galP | -
D-sorbitol transport via PEP:Pyr PTS (periplasm) | Phosphoenolpyruvate [cytosol] + D-Sorbitol [periplasm] => Pyruvate [cytosol] + D-Sorbitol 6-phosphate [cytosol] | several | - | srlA and srlB and ptsI and srlE and ptsH | -
Acetaldehyde reversible transport (periplasm) | Acetaldehyde [periplasm] <=> Acetaldehyde [cytosol] | several | - | none (spontaneous) | -
Acetate reversible transport via proton symport (periplasm) | Acetate [periplasm] + H+ [periplasm] <=> Acetate [cytosol] + H+ [cytosol] | several | - | satP | -
Na+/Acetate symport (periplasm) | Acetate [periplasm] + Sodium [periplasm] => Acetate [cytosol] + Sodium [cytosol] | several | - | actP | -
Adenine transport via proton symport (reversible) (periplasm) | Adenine [periplasm] + H+ [periplasm] <=> Adenine [cytosol] + H+ [cytosol] | several | - | adeP or xanP or adeQ | -
Adenosine transport in via proton symport (periplasm) | Adenosine [periplasm] + H+ [periplasm] => Adenosine [cytosol] + H+ [cytosol] | several | - | nupG or nupC | -
Adenosine transport in via proton symport (periplasm) | Adenosine [periplasm] + H+ [periplasm] <=> Adenosine [cytosol] + H+ [cytosol] | several | - | xapB | -
D-allose transport via ABC system (periplasm) | D-Allose [periplasm] + ATP [cytosol] + H2O [cytosol] => ADP [cytosol] + D-Allose [cytosol] + H+ [cytosol] + Phosphate [cytosol] | several | - | alsB and alsA and alsC | -
Allantoin transport in via proton symport (periplasm) | Allantoin [periplasm] + H+ [periplasm] <=> Allantoin [cytosol] + H+ [cytosol] | several | - | allW | -
Guanine transport via diffusion (periplasm) | Guanine [periplasm] <=> Guanine [cytosol] | several | - | ghxQ or ghxP | -
Hypoxanthine transport (periplasm) | Hypoxanthine [periplasm] <=> Hypoxanthine [cytosol] | several | - | ghxP or ghxQ | -
Nicotinic acid uptake (periplasm) | Nicotinate [periplasm] => Nicotinate [cytosol] | several | - | - | -
Carnitine/butyrobetaine antiporter (periplasm) | L-Carnitine [periplasm] + Gamma-butyrobetaine [cytosol] => L-Carnitine [cytosol] + Gamma-butyrobetaine [periplasm] | several | - | caiT | -
L-carnitine outward transport (H+ antiport) | L-Carnitine [periplasm] + H+ [periplasm] <=> L-Carnitine [cytosol] + H+ [cytosol] | several | - | proP | -
Deoxyguanosine transport in via proton symport (periplasm) | Deoxyguanosine [periplasm] + H+ [periplasm] => Deoxyguanosine [cytosol] + H+ [cytosol] | several | - | nupG | -
Deoxyinosine transport in via proton symport (periplasm) | Deoxyinosine [periplasm] + H+ [periplasm] => Deoxyinosine [cytosol] + H+ [cytosol] | several | - | nupG | -
Deoxyuridine transport in via proton symport (periplasm) | Deoxyuridine [periplasm] + H+ [periplasm] => Deoxyuridine [cytosol] + H+ [cytosol] | several | - | nupC or nupG | -
D-fructose transport via PEP:Pyr PTS (periplasm) | D-Fructose [periplasm] + Phosphoenolpyruvate [cytosol] => D-Fructose 1-phosphate [cytosol] + Pyruvate [cytosol] | several | - | fruB and ptsH and fruA and ptsI | -
L-fucose transport via proton symport (periplasm) | L-Fucose [periplasm] + H+ [periplasm] <=> L-Fucose [cytosol] + H+ [cytosol] | several | - | fucP | -
Fumarate transport via proton symport (2 H) (periplasm) | Fumarate [periplasm] + 2 H+ [periplasm] => Fumarate [cytosol] + 2 H+ [cytosol] | several | - | dctA | -
Fumarate transport via proton symport (3 H) (periplasm) | Fumarate [periplasm] + 3 H+ [periplasm] => Fumarate [cytosol] + 3 H+ [cytosol] | several | - | dcuB or dcuA or dcuC | -
Cytosine transport in via proton symport (periplasm) | Cytosine [periplasm] + H+ [periplasm] => Cytosine [cytosol] + H+ [cytosol] | several | - | codB | -
Cyanate transport via proton symport (periplasm) | Cyanate [periplasm] + H+ [periplasm] => Cyanate [cytosol] + H+ [cytosol] | several | - | cynX | -
Cytidine transport in via proton symport (periplasm) | Cytidine [periplasm] + H+ [periplasm] => Cytidine [cytosol] + H+ [cytosol] | several | - | nupC or nupG | -
Cytidine transport in via proton symport (periplasm) | Cytidine [periplasm] + H+ [periplasm] <=> Cytidine [cytosol] + H+ [cytosol] | several | - | xapB | -
Deoxyadenosine transport in via proton symport (periplasm) | Deoxyadenosine [periplasm] + H+ [periplasm] => Deoxyadenosine [cytosol] + H+ [cytosol] | several | - | nupC or nupG | -
Deoxycytidine transport in via proton symport (periplasm) | Deoxycytidine [periplasm] + H+ [periplasm] => Deoxycytidine [cytosol] + H+ [cytosol] | several | - | nupC or nupG | -
2-dehydro-3-deoxy-D-gluconate transport via proton symport, reversible (periplasm) | 2-Dehydro-3-deoxy-D-gluconate [periplasm] + H+ [periplasm] <=> 2-Dehydro-3-deoxy-D-gluconate [cytosol] + H+ [cytosol] | several | - | kdgT | -
Cobinamide transport via ABC system (uptake, periplasm) | ATP [cytosol] + Cobinamide [periplasm] + H2O [cytosol] => ADP [cytosol] + Cobinamide [cytosol] + H+ [cytosol] + Phosphate [cytosol] | several | 3.6.3.33 | btuF and btuC and btuD | -
Butyrate transport via proton symport, reversible (periplasm) | Butyrate (n-C4:0) [periplasm] + H+ [periplasm] <=> Butyrate (n-C4:0) [cytosol] + H+ [cytosol] | several | - | atoE | -
Butanesulfonate transport via ABC system (periplasm) | ATP [cytosol] + Butanesulfonate [periplasm] + H2O [cytosol] => ADP [cytosol] + Butanesulfonate [cytosol] + H+ [cytosol] + Phosphate [cytosol] | several | - | (ssuB and ssuC and ssuA) or (tauA and tauB and tauC) | -
Ethanesulfonate transport via ABC system (periplasm) | ATP [cytosol] + Ethanesulfonate [periplasm] + H2O [cytosol] => ADP [cytosol] + Ethanesulfonate [cytosol] + H+ [cytosol] + Phosphate [cytosol] | several | - | ssuB and ssuC and ssuA | -
Enterochelin transport (secretion) | Enterochelin [cytosol] + H+ [periplasm] => Enterochelin [periplasm] + H+ [cytosol] | several | - | entS | -
Putrescine transport in via proton symport | H+ [periplasm] + Putrescine [periplasm] => H+ [cytosol] + Putrescine [cytosol] | several | - | puuP or potE or plaP | -
Putrescine/ornithine antiporter (periplasm) | Ornithine [cytosol] + Putrescine [periplasm] <=> Ornithine [periplasm] + Putrescine [cytosol] | several | - | potE | -
Ornithine transport via ABC system (periplasm) | ATP [cytosol] + H2O [cytosol] + Ornithine [periplasm] => ADP [cytosol] + H+ [cytosol] + Ornithine [cytosol] + Phosphate [cytosol] | several | 3.6.3.21 | hisP and hisM and hisQ and argT | -
Arginine/ornithine antiporter (periplasm) | L-Arginine [periplasm] + Ornithine [cytosol] <=> L-Arginine [cytosol] + Ornithine [periplasm] | several | - | ydgI | -
Arginine/agmatine antiport (periplasm) | Agmatine [cytosol] + L-Arginine [periplasm] <=> Agmatine [periplasm] + L-Arginine [cytosol] | several | - | adiC | -
L-arginine transport out via proton antiport (cytoplasm to periplasm) | L-Arginine [cytosol] + H+ [periplasm] => L-Arginine [periplasm] + H+ [cytosol] | several | - | argO | -
L-arginine transport via ABC system (periplasm) | L-Arginine [periplasm] + ATP [cytosol] + H2O [cytosol] => ADP [cytosol] + L-Arginine [cytosol] + H+ [cytosol] + Phosphate [cytosol] | several | 3.6.3.21 | (argT and hisQ and hisP and hisM) or (artQ and artJ and artP and artM) or (artQ and artP and artI and artM) | -
Sulfoacetate transport via ABC system (periplasm) | ATP [cytosol] + H2O [cytosol] + Sulfoacetate [periplasm] => ADP [cytosol] + H+ [cytosol] + Phosphate [cytosol] + Sulfoacetate [cytosol] | several | - | ssuB and ssuC and ssuA | -
Protoheme transport via ABC system (periplasm) | ATP [cytosol] + H2O [cytosol] + Protoheme [cytosol] => ADP [cytosol] + H+ [cytosol] + Protoheme [periplasm] + Phosphate [cytosol] | several | 3.6.3.41 | ccmB and ccmC and ccmD and ccmE and ccmA | -
L-methionine S-oxide transport via ABC system (periplasm) | ATP [cytosol] + H2O [cytosol] + L-Methionine Sulfoxide [periplasm] => ADP [cytosol] + H+ [cytosol] + L-Methionine Sulfoxide [cytosol] + Phosphate [cytosol] | several | - | - | -
Cronobetaine outward transport (H+ antiport) | Crotonobetaine [periplasm] + H+ [periplasm] <=> Crotonobetaine [cytosol] + H+ [cytosol] | several | - | proP | -
Phenylacetaldehyde reversible transport via proton symport (periplasm) | H+ [periplasm] + Phenylacetaldehyde [periplasm] <=> H+ [cytosol] + Phenylacetaldehyde [cytosol] | several | - | - | -
Lipoate transport via proton symport (periplasm) | H+ [periplasm] + Lipoate [periplasm] => H+ [cytosol] + Lipoate [cytosol] | several | - | - | -
Na+/myo-inositol symporter (periplasm) | Myo-Inositol [periplasm] + Sodium [periplasm] => Myo-Inositol [cytosol] + Sodium [cytosol] | several | - | yidK | -
L-methionine R-oxide transport via ABC system (periplasm) | ATP [cytosol] + H2O [cytosol] + L-methionine-R-sulfoxide [periplasm] => ADP [cytosol] + H+ [cytosol] + L-methionine-R-sulfoxide [cytosol] + Phosphate [cytosol] | several | - | - | -
Formaldehyde transport via diffusion (periplasm) | Formaldehyde [periplasm] <=> Formaldehyde [cytosol] | several | - | none (spontaneous) | -
Isethionate transport via ABC system (periplasm) | ATP [cytosol] + H2O [cytosol] + Isethionic acid [periplasm] => ADP [cytosol] + H+ [cytosol] + Isethionic acid [cytosol] + Phosphate [cytosol] | several | - | (tauB and tauA and tauC) or (ssuC and ssuB and ssuA) | -
Methanesulfonate transport via ABC system (periplasm) | ATP [cytosol] + H2O [cytosol] + Methanesulfonate [periplasm] => ADP [cytosol] + H+ [cytosol] + Methanesulfonate [cytosol] + Phosphate [cytosol] | several | - | ssuA and ssuB and ssuC | -
Shikimate transport in via proton symport (periplasm) | H+ [periplasm] + Shikimate [periplasm] => H+ [cytosol] + Shikimate [cytosol] | several | - | shiA | -
Coprogen transport via ABC system (periplasm) | ATP [cytosol] + Coprogen [periplasm] + H2O [cytosol] => ADP [cytosol] + Coprogen [cytosol] + H+ [cytosol] + Phosphate [cytosol] | several | - | fhuB and fhuC and fhuD | -
L-idonate transport via proton symport, reversible (periplasm) | H+ [periplasm] + L-Idonate [periplasm] <=> H+ [cytosol] + L-Idonate [cytosol] | several | 3.6.3.- | idnT | -
L-Lyxose transport via proton symport (periplasm) | H+ [periplasm] + L-Lyxose [periplasm] => H+ [cytosol] + L-Lyxose [cytosol] | several | - | rhaT | -
L-lactate reversible transport via proton symport (periplasm) | H+ [periplasm] + L-Lactate [periplasm] <=> H+ [cytosol] + L-Lactate [cytosol] | several | - | lldP or glcA | -
Maltose transport via ABC system (periplasm) | ATP [cytosol] + H2O [cytosol] + Maltose [periplasm] => ADP [cytosol] + H+ [cytosol] + Maltose [cytosol] + Phosphate [cytosol] | several | 3.6.3.19 | malG and malF and malK and malE | -
Maltohexaose transport via ABC system (periplasm) | ATP [cytosol] + H2O [cytosol] + Maltohexaose [periplasm] => ADP [cytosol] + H+ [cytosol] + Maltohexaose [cytosol] + Phosphate [cytosol] | several | - | malF and malE and malG and malK | -
Maltopentaose transport via ABC system (periplasm) | ATP [cytosol] + H2O [cytosol] + Maltopentaose [periplasm] => ADP [cytosol] + H+ [cytosol] + Maltopentaose [cytosol] + Phosphate [cytosol] | several | - | malF and malK and malG and malE | -
Maltotriose transport via ABC system (periplasm) | ATP [cytosol] + H2O [cytosol] + Maltotriose [periplasm] => ADP [cytosol] + H+ [cytosol] + Maltotriose [cytosol] + Phosphate [cytosol] | several | 3.6.3.- | malF and malE and malK and malG | -
Maltotetraose transport via ABC system (periplasm) | ATP [cytosol] + H2O [cytosol] + Maltotetraose [periplasm] => ADP [cytosol] + H+ [cytosol] + Maltotetraose [cytosol] + Phosphate [cytosol] | several | 3.6.3.- | malE and malF and malG and malK | -
Mannose-6-phosphate transport via phosphate antiport (periplasm) | D-Mannose 6-phosphate [periplasm] + 2 Phosphate [cytosol] => D-Mannose 6-phosphate [cytosol] + 2 Phosphate [periplasm] | several | - | uhpT | -
2-O-alpha-mannosyl-D-glycerate transport via PEP:Pyr PTS (periplasm) | 2(alpha-D-Mannosyl)-D-glycerate [periplasm] + Phosphoenolpyruvate [cytosol] => 2(alpha-D-Mannosyl-6-phosphate)-D-glycerate [cytosol] + Pyruvate [cytosol] | several | - | mngA and ptsH and ptsI | -
L-rhamnose transport via proton symport (periplasm) | H+ [periplasm] + L-Rhamnose [periplasm] => H+ [cytosol] + L-Rhamnose [cytosol] | several | - | rhaT | -
Mannitol transport via PEP:Pyr PTS (periplasm) | D-Mannitol [periplasm] + Phosphoenolpyruvate [cytosol] => D-Mannitol 1-phosphate [cytosol] + Pyruvate [cytosol] | several | - | (cmtA and ptsH and cmtB and ptsI) or (mtlA and ptsH and ptsI) or (srlE and srlB and ptsH and srlA and ptsI) | -
NMN permease (periplasm) | NMN [periplasm] => NMN [cytosol] | several | - | pnuC | -
Pantothenate sodium symporter (periplasm) | Sodium [periplasm] + (R)-Pantothenate [periplasm] => Sodium [cytosol] + (R)-Pantothenate [cytosol] | several | - | panF | -
D-methionine transport via ABC system (periplasm) | ATP [cytosol] + H2O [cytosol] + D-Methionine [periplasm] => ADP [cytosol] + H+ [cytosol] + D-Methionine [cytosol] + Phosphate [cytosol] | several | - | metN and metI and metQ | -
L-proline transport via ABC system (periplasm) | ATP [cytosol] + H2O [cytosol] + L-Proline [periplasm] => ADP [cytosol] + H+ [cytosol] + Phosphate [cytosol] + L-Proline [cytosol] | several | - | proW and proV and proX | -
L-proline reversible transport via proton symport (periplasm) | H+ [periplasm] + L-Proline [periplasm] <=> H+ [cytosol] + L-Proline [cytosol] | several | - | proP or proY | -
Na+/Proline-L symporter (periplasm) | Sodium [periplasm] + L-Proline [periplasm] => Sodium [cytosol] + L-Proline [cytosol] | several | - | putP | -
Putrescine transport via ABC system (periplasm) | ATP [cytosol] + H2O [cytosol] + Putrescine [periplasm] => ADP [cytosol] + H+ [cytosol] + Phosphate [cytosol] + Putrescine [cytosol] | several | 3.6.3.31 | (ydcT and ydcS and ydcU and ydcV) or (potI and potF and potG and potH) or (potC and potB and potA and potD) | -
Adenosylcobalamin transport via ABC system (periplasm) | Adenosylcobalamin [periplasm] + ATP [cytosol] + H2O [cytosol] => Adenosylcobalamin [cytosol] + ADP [cytosol] + H+ [cytosol] + Phosphate [cytosol] | several | - | btuF and btuD and btuC | -
L-carnitine transport via ABC system (periplasm) | ATP [cytosol] + L-Carnitine [periplasm] + H2O [cytosol] => ADP [cytosol] + L-Carnitine [cytosol] + H+ [cytosol] + Phosphate [cytosol] | several | - | proV and proX and proW | -
Crotonobetaine transport via ABC system (periplasm) | ATP [cytosol] + Crotonobetaine [periplasm] + H2O [cytosol] => ADP [cytosol] + Crotonobetaine [cytosol] + H+ [cytosol] + Phosphate [cytosol] | several | - | proV and proW and proX | -
D-ribose transport via ABC system (periplasm) | ATP [cytosol] + H2O [cytosol] + D-Ribose [periplasm] => ADP [cytosol] + H+ [cytosol] + Phosphate [cytosol] + D-Ribose [cytosol] | several | 3.6.3.17 | (rbsA and rbsC and rbsB and rbsD) or (ytfR and ytfT and ytfQ and yjfF) or (alsC and alsB and alsA) | -
S-methylmethionine permease (periplasm) | H+ [periplasm] + S-Methyl-L-methionine [periplasm] => H+ [cytosol] + S-Methyl-L-methionine [cytosol] | several | - | mmuP | -
L-glutamine transport via ABC system (periplasm) | ATP [cytosol] + L-Glutamine [periplasm] + H2O [cytosol] => ADP [cytosol] + L-Glutamine [cytosol] + H+ [cytosol] + Phosphate [cytosol] | several | 3.6.3.21 | glnQ and glnH and glnP | -
L-glutamate transport via ABC system (periplasm) | ATP [cytosol] + L-Glutamate [periplasm] + H2O [cytosol] => ADP [cytosol] + L-Glutamate [cytosol] + H+ [cytosol] + Phosphate [cytosol] | several | 3.6.3.21 | gltJ and gltK and gltI and gltL | -
4-aminobutyrate/glutamate antiport (periplasm) | 4-Aminobutanoate [cytosol] + L-Glutamate [periplasm] <=> 4-Aminobutanoate [periplasm] + L-Glutamate [cytosol] | several | - | gadC | -
4-aminobutyrate transport in via proton symport (periplasm) | 4-Aminobutanoate [periplasm] + H+ [periplasm] => 4-Aminobutanoate [cytosol] + H+ [cytosol] | several | - | gabP | -
L-glutamate transport via proton symport, reversible (periplasm) | L-Glutamate [periplasm] + H+ [periplasm] <=> L-Glutamate [cytosol] + H+ [cytosol] | several | - | gltP | -
Na+/glutamate symport (periplasm) | L-Glutamate [periplasm] + Sodium [periplasm] => L-Glutamate [cytosol] + Sodium [cytosol] | several | - | gltS | -
Glyceraldehyde facilitated diffusion (periplasm) | D-Glyceraldehyde [periplasm] <=> D-Glyceraldehyde [cytosol] | several | - | glpF | -
1,4-alpha-D-glucan transport via ABC system (periplasm) | 1,4-alpha-D-glucan [periplasm] + ATP [cytosol] + H2O [cytosol] => 1,4-alpha-D-glucan [cytosol] + ADP [cytosol] + H+ [cytosol] + Phosphate [cytosol] | several | - | malK and malG and malE and malF | -
D-fructuronate transport via proton symport, reversible (periplasm) | D-Fructuronate [periplasm] + H+ [periplasm] <=> D-Fructuronate [cytosol] + H+ [cytosol] | several | - | gntP | -
D-glycerate transport via proton symport, reversible (periplasm) | (R)-Glycerate [periplasm] + H+ [periplasm] <=> (R)-Glycerate [cytosol] + H+ [cytosol] | several | - | garP or gudP | -
Glycerol-3-phosphate : phosphate antiporter (periplasm) | Glycerol 3-phosphate [periplasm] + Phosphate [cytosol] => Glycerol 3-phosphate [cytosol] + Phosphate [periplasm] | several | - | glpT | -
Glycolate transport via sodium symport (periplasm) | Glycolate [periplasm] + Sodium [periplasm] => Glycolate [cytosol] + Sodium [cytosol] | several | - | actP | -
Glycolate transport via proton symport, reversible (periplasm) | Glycolate [periplasm] + H+ [periplasm] <=> Glycolate [cytosol] + H+ [cytosol] | several | - | lldP or glcA | -
Glycerol transport via channel (periplasm) | Glycerol [cytosol] <=> Glycerol [periplasm] | several | - | glpF (can also be spontaneous) | -
H2O transport via diffusion (periplasm) | H2O [periplasm] <=> H2O [cytosol] | several | - | aqpZ (can also be spontaneous) | -
3-hydroxycinnamic acid transport via proton symport, reversible (periplasm) | 3-hydroxycinnamic acid [periplasm] + H+ [periplasm] <=> 3-hydroxycinnamic acid [cytosol] + H+ [cytosol] | several | - | mhpT | -
L-histidine transport via ABC system (periplasm) | ATP [cytosol] + H2O [cytosol] + L-Histidine [periplasm] => ADP [cytosol] + H+ [cytosol] + L-Histidine [cytosol] + Phosphate [cytosol] | several | 3.6.3.21 | hisQ and hisM and hisP and hisJ | -
L-histidine reversible transport via proton symport (periplasm) | H+ [periplasm] + L-Histidine [periplasm] <=> H+ [cytosol] + L-Histidine [cytosol] | several | - | aroP | -
Galactitol transport via PEP:Pyr PTS (periplasm) | Galactitol [periplasm] + Phosphoenolpyruvate [cytosol] => Galactitol 1-phosphate [cytosol] + Pyruvate [cytosol] | several | - | gatB and ptsH and gatC and gatA and ptsI | -
D-galacturonate transport via proton symport, reversible (periplasm) | D-Galacturonate [periplasm] + H+ [periplasm] <=> D-Galacturonate [cytosol] + H+ [cytosol] | several | - | exuT | -
D-gluconate transport via proton symport, reversible (periplasm) | D-Gluconate [periplasm] + H+ [periplasm] <=> D-Gluconate [cytosol] + H+ [cytosol] | several | - | gntT or gntP or gntU or idnT | -
D-glucose transport via PEP:Pyr PTS (periplasm) | D-Glucose [periplasm] + Phosphoenolpyruvate [cytosol] => D-Glucose 6-phosphate [cytosol] + Pyruvate [cytosol] | several | - | (ptsH and ptsG and ptsI and crr) or (crr and malX and ptsH and ptsI) or (manX and ptsH and manZ and manY and ptsI) | -
D-glucarate transport via proton symport, reversible (periplasm) | D-Glucarate [periplasm] + H+ [periplasm] <=> D-Glucarate [cytosol] + H+ [cytosol] | several | - | garP or gudP | -
D-glucose transport in via proton symport (periplasm) | D-Glucose [periplasm] + H+ [periplasm] => D-Glucose [cytosol] + H+ [cytosol] | several | - | galP | -
D-glucuronate transport via proton symport, reversible (periplasm) | D-Glucuronate [periplasm] + H+ [periplasm] <=> D-Glucuronate [cytosol] + H+ [cytosol] | several | - | kdgT or exuT | -
N-acetylmuramate transport via PEP:Pyr PTS (periplasm) | N-Acetylmuramate [periplasm] + Phosphoenolpyruvate [cytosol] => N-acetylmuramate 6-phosphate [cytosol] + Pyruvate [cytosol] | several | - | ptsH and crr and ptsI and murP | -
Urea transport via facilitate diffusion (periplasm) | Urea [periplasm] <=> Urea [cytosol] | several | - | glpF | -
Xanthine transport in via proton symport (periplasm) | H+ [periplasm] + Xanthine [periplasm] => H+ [cytosol] + Xanthine [cytosol] | several | - | xanP or xanQ or uacT | -
Sn-Glycerol 3-phosphate transport via ABC system (periplasm) | ATP [cytosol] + Glycerol 3-phosphate [periplasm] + H2O [cytosol] => ADP [cytosol] + Glycerol 3-phosphate [cytosol] + H+ [cytosol] + Phosphate [cytosol] | several | 3.6.3.20 | ugpB and ugpA and ugpE and ugpC | -
3-phenylpropionate transport via proton symport, reversible (periplasm) | H+ [periplasm] + Phenylpropanoate [periplasm] <=> H+ [cytosol] + Phenylpropanoate [cytosol] | several | - | hcaT | -
Aerobactin transport via ABC system (periplasm) | Aerobactin [periplasm] + ATP [cytosol] + H2O [cytosol] => ADP [cytosol] + Aerobactin [cytosol] + H+ [cytosol] + Phosphate [cytosol] | several | - | fhuB and fhuC and fhuD | -
Arsenite efflux via ATP hydrolysis (periplasm) | Arsenite [cytosol] + ATP [cytosol] + H2O [cytosol] => ADP [cytosol] + Arsenite [periplasm] + H+ [cytosol] + Phosphate [cytosol] | several | 3.6.3.16 | arsB | -
D-galactose transport via ABC system (periplasm) | ATP [cytosol] + D-Galactose [periplasm] + H2O [cytosol] => ADP [cytosol] + D-Galactose [cytosol] + H+ [cytosol] + Phosphate [cytosol] | several | 3.6.3.17 | (mglA and mglC and mglB) or (ytfR and ytfQ and ytfT and yjfF) | -
Guanine transport in via proton symport (periplasm) | Guanine [periplasm] + H+ [periplasm] => Guanine [cytosol] + H+ [cytosol] | several | - | xanP | -
3-(3-hydroxyphenyl)propionate transport via proton symport, reversible (periplasm) | 3-(3-hydroxy-phenyl)propionate [periplasm] + H+ [periplasm] <=> 3-(3-hydroxy-phenyl)propionate [cytosol] + H+ [cytosol] | several | - | mhpT | -
H2s transport (periplasm) | Hydrogen sulfide [cytosol] => Hydrogen sulfide [periplasm] | several | - | none (spontaneous) | -
D-mannose transport via PEP:Pyr PTS (periplasm) | D-Mannose [periplasm] + Phosphoenolpyruvate [cytosol] => D-Mannose 6-phosphate [cytosol] + Pyruvate [cytosol] | several | - | ptsI and manY and manZ and manX and ptsH | -
Cellobiose transport via PEPPyr PTS | Cellobiose [extracellular space] + Phosphoenolpyruvate [cytosol] => 6-Phospho-beta-D-glucosyl-(1,4)-D-glucose [cytosol] + Pyruvate [cytosol] | several | - | (ptsI and ascF and ptsH) or (chbC and chbB and chbA and ptsI and ptsH) | -
Maltose transport via PEP:Pyr PTS (periplasm) | Maltose [periplasm] + Phosphoenolpyruvate [cytosol] => Maltose 6'-phosphate [cytosol] + Pyruvate [cytosol] | several | - | ptsH and malX and crr and ptsI | -
Fructose transport via PEP:Pyr PTS (f6p generating) (periplasm) | D-Fructose [periplasm] + Phosphoenolpyruvate [cytosol] => D-Fructose 6-phosphate [cytosol] + Pyruvate [cytosol] | several | - | manZ and manX and manY and ptsI and ptsH | -
Glucose-6-phosphate transport via phosphate antiport (periplasm) | D-Glucose 6-phosphate [periplasm] + 2 Phosphate [cytosol] => D-Glucose 6-phosphate [cytosol] + 2 Phosphate [periplasm] | several | - | uhpT | -
D-cysteine uptake via ABC system (periplasm) | ATP [cytosol] + D-Cysteine [periplasm] + H2O [cytosol] => ADP [cytosol] + D-Cysteine [cytosol] + H+ [cytosol] + Phosphate [cytosol] | several | - | - | -
D-glucose transport via ABC system (periplasm) | ATP [cytosol] + D-Glucose [periplasm] + H2O [cytosol] => ADP [cytosol] + D-Glucose [cytosol] + H+ [cytosol] + Phosphate [cytosol] | several | 3.6.3.17 | mglC and mglA and mglB | -
L-homoserineserine efflux via proton symport | H+ [periplasm] + L-Homoserine [cytosol] => H+ [cytosol] + L-Homoserine [periplasm] | several | - | rhtA or rhtB | -
O-Acetyl-L-serine export via facilitated transport | O-Acetyl-L-serine [cytosol] => O-Acetyl-L-serine [periplasm] | several | - | eamB or eamA | -
2-Acyl-sn-glycero-3-phosphoethanolamine (n-C12:0) transporter via facilitated diffusion (periplasm) | 2-Acyl-sn-glycero-3-phosphoethanolamine (n-C12:0) [periplasm] => 2-Acyl-sn-glycero-3-phosphoethanolamine (n-C12:0) [cytosol] | several | - | lplT | -
Sn-glycerol-3-phosphoglycerol transport via ABC system (periplasm) | ATP [cytosol] + Glycerophosphoglycerol [periplasm] + H2O [cytosol] => ADP [cytosol] + Glycerophosphoglycerol [cytosol] + H+ [cytosol] + Phosphate [cytosol] | several | - | ugpB and ugpC and ugpE and ugpA | -
Sn-glycerol-3-phosphoethanolamine transport via ABC system (periplasm) | ATP [cytosol] + Sn-Glycero-3-phospho-1-inositol [periplasm] + H2O [cytosol] => ADP [cytosol] + Sn-Glycero-3-phospho-1-inositol [cytosol] + H+ [cytosol] + Phosphate [cytosol] | several | - | ugpB and ugpC and ugpE and ugpA | -
Sn-glycerol-3-phosphoserine transport via ABC system (periplasm) | ATP [cytosol] + Glycerophosphoserine [periplasm] + H2O [cytosol] => ADP [cytosol] + Glycerophosphoserine [cytosol] + H+ [cytosol] + Phosphate [cytosol] | several | - | ugpB and ugpC and ugpE and ugpA | -
2-Acyl-sn-glycero-3-phosphatidate (n-C12:0) transporter via facilitated diffusion (periplasm) | 2-dodecanoyl-sn-glycerol 3-phosphate [periplasm] => 2-dodecanoyl-sn-glycerol 3-phosphate [cytosol] | several | - | lplT | -
2-Acyl-sn-glycero-3-phosphoglycerol (n-C18:0) transporter via facilitated diffusion (periplasm) | 2-Acyl-sn-glycero-3-phosphoglycerol (n-C18:0) [periplasm] => 2-Acyl-sn-glycero-3-phosphoglycerol (n-C18:0) [cytosol] | several | - | lplT | -
D-alanyl-D-alanine (DalaDala) transport via ABC system (periplasm) | D-Alanyl-D-alanine [periplasm] + ATP [cytosol] + H2O [cytosol] => ADP [cytosol] + D-Alanyl-D-alanine [cytosol] + H+ [cytosol] + Phosphate [cytosol] | several | - | (dppF and dppC and dppA and dppB and dppD) or (ddpC and ddpB and ddpA and ddpF and ddpD) | -
Hexanoate transport via proton symport, reversible (periplasm) | H+ [periplasm] + Hexanoate (n-C6:0) [periplasm] <=> H+ [cytosol] + Hexanoate (n-C6:0) [cytosol] | several | - | atoE | -
Sn-glycerol-3-phosphoethanolamine transport via ABC system (periplasm) | ATP [cytosol] + Sn-Glycero-3-phosphoethanolamine [periplasm] + H2O [cytosol] => ADP [cytosol] + Sn-Glycero-3-phosphoethanolamine [cytosol] + H+ [cytosol] + Phosphate [cytosol] | several | - | ugpB and ugpC and ugpE and ugpA | -
Sn-glycerol-3-phosphocholine transport via ABC system (periplasm) | ATP [cytosol] + Sn-Glycero-3-phosphocholine [periplasm] + H2O [cytosol] => ADP [cytosol] + Sn-Glycero-3-phosphocholine [cytosol] + H+ [cytosol] + Phosphate [cytosol] | several | - | ugpB and ugpC and ugpE and ugpA | -
L-Prolinylglycine (Pro-Gly) transport via ABC system (periplasm) | ATP [cytosol] + H2O [cytosol] + L-Prolinylglycine [periplasm] => ADP [cytosol] + H+ [cytosol] + Phosphate [cytosol] + L-Prolinylglycine [cytosol] | several | - | dppD and dppC and dppA and dppF and dppB | -
2-Acyl-sn-glycero-3-phosphoglycerol (n-C14:0) transporter via facilitated diffusion (periplasm) | 2-Acyl-sn-glycero-3-phosphoglycerol (n-C14:0) [periplasm] => 2-Acyl-sn-glycero-3-phosphoglycerol (n-C14:0) [cytosol] | several | - | lplT | -
2-Acyl-sn-glycero-3-phosphoglycerol (n-C16:0) transporter via facilitated diffusion (periplasm) | 2-Acyl-sn-glycero-3-phosphoglycerol (n-C16:0) [periplasm] => 2-Acyl-sn-glycero-3-phosphoglycerol (n-C16:0) [cytosol] | several | - | lplT | -
2-Acyl-sn-glycero-3-phosphoglycerol (n-C14:1) transporter via facilitated diffusion (periplasm) | 2-Acyl-sn-glycero-3-phosphoglycerol (n-C14:1) [periplasm] => 2-Acyl-sn-glycero-3-phosphoglycerol (n-C14:1) [cytosol] | several | - | lplT | -
2-Acyl-sn-glycero-3-phosphoglycerol (n-C16:1) transporter via facilitated diffusion (periplasm) | 2-Acyl-sn-glycero-3-phosphoglycerol (n-C16:1) [periplasm] => 2-Acyl-sn-glycero-3-phosphoglycerol (n-C16:1) [cytosol] | several | - | lplT | -
2-Acyl-sn-glycero-3-phosphoglycerol (n-C18:1) transporter via facilitated diffusion (periplasm) | 2-Acyl-sn-glycero-3-phosphoglycerol (n-C18:1) [periplasm] => 2-Acyl-sn-glycero-3-phosphoglycerol (n-C18:1) [cytosol] | several | - | lplT | -
Phosphatidylglycerol transport via ABC system (n-C16:1, periplasm) | ATP [cytosol] + H2O [cytosol] + Phosphatidylglycerol (dihexadec-9-enoyl, n-C16:1) [cytosol] => ADP [cytosol] + H+ [cytosol] + Phosphatidylglycerol (dihexadec-9-enoyl, n-C16:1) [periplasm] + Phosphate [cytosol] | several | - | msbA | -